modelSCE_Insulin (edkerk/pcSecYeastSpecies): Reactions with no subsystem (part 13 of 132)
Organism: Saccharomyces cerevisiae S288C
21258 reactions and 874 genes.

2361. dummyER_DSB_GPI_G6_OG_EROG_Pmt2p_Pmt5p_Pmt1p_Pmt6p_Pmt4p_Pmt3p_complex ER O-glycosylation (dummyER_OG_EROG_sec_Pmt2p_Pmt5p_Pmt1p_Pmt6p_Pmt4p_Pmt3p_complex)
   0.0899596 dolichyl D-mannosyl phosphate + dummyER_DSB_GPI_G6 → 0.0899596 dolichyl phosphate + dummyER_DSB_GPI_G6_OG_M1  (endoplasmic reticulum)

2362. dummyER_DSB_GPI_G6_OG_M1_ERNG_NG_OSTC_complex ER N-glycosylation (dummyER_ERNG_NG_sec_OSTC_complex)
   0.192971 Glucose(3)Mannose(9)GlucoseNAc(2)-PP-dolichol + dummyER_DSB_GPI_G6_OG_M1 → 0.192971 dolichyl phosphate + dummyER_DSB_GPI_G6_OG_M1_G3M9  (endoplasmic reticulum)

2363. dummyER_DSB_GPI_G6_OG_M1_ERNG_FLI_NG_Cwh41p_complex ER Glycan trimming I (dummyER_ERNG_FLI_NG_sec_Cwh41p_complex)
   0.192971 H2O + dummyER_DSB_GPI_G6_OG_M1_G3M9 → 0.192971 D-glucose + dummyER_DSB_GPI_G6_OG_M1_G2M9  (endoplasmic reticulum)

2364. dummyER_DSB_GPI_G6_OG_M1_ERNG_FLII_NG_Rot2p_complex ER Glycan trimming II (dummyER_ERNG_FLII_NG_sec_Rot2p_complex)
   0.192971 H2O + dummyER_DSB_GPI_G6_OG_M1_G2M9 → 0.192971 D-glucose + dummyER_DSB_GPI_G6_OG_M1_G1M9  (endoplasmic reticulum)

2365. dummyER_DSB_GPI_G6_OG_M1_ERNG_FLIII_NG_Rot2p_complex ER Glycan trimming III (dummyER_ERNG_FLIII_NG_sec_Rot2p_complex)
   0.192971 H2O + dummyER_DSB_GPI_G6_OG_M1_G1M9 → 0.192971 D-glucose + dummyER_DSB_GPI_G6_OG_M1_M9  (endoplasmic reticulum)

2366. dummyER_DSB_GPI_G6_OG_M1_ERNG_FLIV_NG_Mns1p_complex ER demanosylation I (dummyER_ERNG_FLIV_NG_sec_Mns1p_complex)
   0.192971 H2O + dummyER_DSB_GPI_G6_OG_M1_M9 → 0.192971 D-mannose + dummyER_DSB_GPI_G6_OG_M1_M8  (endoplasmic reticulum)

2367. dummyER_DSB_GPI_G6_OG_M1_M8_COPII_GPI_ERGL1C_sec_Sec12p_Sar1p_Sec23p_Sec24p_Emp24p_Erp1p_Erp2p_Erv25p_Bos1p_Bet1p_complex Pre budding complex forming for GPI-anchored proteins (dummyER_COPII_GPI_ERGL1C_sec_Sec12p_Sar1p_Sec23p_Sec24p_Emp24p_Erp1p_Erp2p_Erv25p_Bos1p_Bet1p_complex)
   H2O + GTP + dummyER_DSB_GPI_G6_OG_M1_M8 → H+ + phosphate + GDP + dummyER_DSB_GPI_G6_OG_M1_M8_GPI_G1_COP  (endoplasmic reticulum)

2368. dummyER DSB GPI G6 OG M1 M9 ERAD misfold sec Kar2p complex (dummyER_misfold_ERAD_sec_Kar2p_complex)
   dummyER_DSB_GPI_G6_OG_M1_M9 → dummyER_DSB_GPI_G6_OG_M1_M9_misf  (endoplasmic reticulum)

2369. dummyER DSB GPI G6 OG M1 M9 ERAD2A sec Pdi1p complex (dummyER_ERAD2A_sec_Pdi1p_complex)
   0.140443 glutathione + dummyER_DSB_GPI_G6_OG_M1_M9_misf → 0.140443 H+ + 0.0702217 glutathione disulfide + dummyER_DSB_GPI_G6_OG_M1_M9_misf_G1  (endoplasmic reticulum)

2370. dummyER_DSB_GPI_G6_OG_M1_M9_ER demanosylation_s_ERAD3A_sec_Mns1p_complex (dummyER_ERAD3A_sec_Mns1p_complex)
   0.192971 H2O + dummyER_DSB_GPI_G6_OG_M1_M9_misf_G1 → 0.192971 D-mannose + dummyER_DSB_GPI_G6_OG_M1_M9_misf_G2  (endoplasmic reticulum)

2371. dummyER_DSB_GPI_G6_OG_M1_M9_ERNG_FL_NG_Htm1p_Pdi1P complex ER demanosylation (dummyER_ERAD4A_sec_Mnl1p_Pdi1p_complex)
   0.192971 H2O + dummyER_DSB_GPI_G6_OG_M1_M9_misf_G2 → 0.192971 D-mannose + dummyER_DSB_GPI_G6_OG_M1_M9_misf_G3  (endoplasmic reticulum)

2372. dummyER DSB GPI G6 OG M1 M9 GPImisfoldII (dummyER_ERAD5A)
   0.0197254 H2O + dummyER_DSB_GPI_G6_OG_M1_M9_misf_G3 → 0.0197254 6-O-2-O-alpha-D-mannosyl-(1-2)-{alpha-D-mannosyl-2-O-((2-aminoethyl)phosphoryl)-(1-2)-alpha-D-mannosyl-(1-6)-2-O-((2-aminoethyl)phosphoryl)-alpha-D-mannosyl-(1-4)-alpha-D-glucosaminyl}-O-inositol-P-ceramide C (C26) + dummyER_DSB_GPI_G6_OG_M1_M9_misf_G4  (endoplasmic reticulum)

2373. YBR004C_GPI_GPI transfer using sugar and lipid dispatched from misfolded GPI protein_GPIR_complex (YBR004C_GPIRIB_sec_GPIR_complex)
   YBR004C + 6-O-2-O-alpha-D-mannosyl-(1-2)-{alpha-D-mannosyl-2-O-((2-aminoethyl)phosphoryl)-(1-2)-alpha-D-mannosyl-(1-6)-2-O-((2-aminoethyl)phosphoryl)-alpha-D-mannosyl-(1-4)-alpha-D-glucosaminyl}-O-inositol-P-ceramide C (C26) → H2O + YBR004C_GPI_G6  (endoplasmic reticulum)

2374. YDR437W_GPI_GPI transfer using sugar and lipid dispatched from misfolded GPI protein_GPIR_complex (YDR437W_GPIRIB_sec_GPIR_complex)
   6-O-2-O-alpha-D-mannosyl-(1-2)-{alpha-D-mannosyl-2-O-((2-aminoethyl)phosphoryl)-(1-2)-alpha-D-mannosyl-(1-6)-2-O-((2-aminoethyl)phosphoryl)-alpha-D-mannosyl-(1-4)-alpha-D-glucosaminyl}-O-inositol-P-ceramide C (C26) + YDR437W → H2O + YDR437W_GPI_G6  (endoplasmic reticulum)

2375. YDR437W GPI G6 ERAD misfold sec Kar2p complex (YDR437W_misfold_ERAD_sec_Kar2p_complex)
   4 H2O + 4 ATP + YDR437W_GPI_G6 → 4 H+ + 4 phosphate + 4 ADP + YDR437W_GPI_G6_misf  (endoplasmic reticulum)

2376. YDR437W GPI G6 ERAD2B (YDR437W_ERAD2B)
   YDR437W_GPI_G6_misf → YDR437W_GPI_G6_misf_G1  (endoplasmic reticulum)

2377. YDR437W_GPI_G6_ER no real function3 (YDR437W_ERAD3B)
   YDR437W_GPI_G6_misf_G1 → YDR437W_GPI_G6_misf_G2  (endoplasmic reticulum)

2378. YDR437W_GPI_G6_ER no real function4 (YDR437W_ERAD4B)
   YDR437W_GPI_G6_misf_G2 → YDR437W_GPI_G6_misf_G3  (endoplasmic reticulum)

2379. YDR437W GPI G6 GPImisfoldII (YDR437W_ERAD5A)
   H2O + YDR437W_GPI_G6_misf_G3 → 6-O-2-O-alpha-D-mannosyl-(1-2)-{alpha-D-mannosyl-2-O-((2-aminoethyl)phosphoryl)-(1-2)-alpha-D-mannosyl-(1-6)-2-O-((2-aminoethyl)phosphoryl)-alpha-D-mannosyl-(1-4)-alpha-D-glucosaminyl}-O-inositol-P-ceramide C (C26) + YDR437W_GPI_G6_misf_G4  (endoplasmic reticulum)

2380. YGL142C_GPI_GPI transfer using sugar and lipid dispatched from misfolded GPI protein_GPIR_complex (YGL142C_GPIRIB_sec_GPIR_complex)
   6-O-2-O-alpha-D-mannosyl-(1-2)-{alpha-D-mannosyl-2-O-((2-aminoethyl)phosphoryl)-(1-2)-alpha-D-mannosyl-(1-6)-2-O-((2-aminoethyl)phosphoryl)-alpha-D-mannosyl-(1-4)-alpha-D-glucosaminyl}-O-inositol-P-ceramide C (C26) + YGL142C → H2O + YGL142C_GPI_G6  (endoplasmic reticulum)

2381. YGL142C GPI G6 ERAD misfold sec Kar2p complex (YGL142C_misfold_ERAD_sec_Kar2p_complex)
   15 H2O + 15 ATP + YGL142C_GPI_G6 → 15 H+ + 15 phosphate + 15 ADP + YGL142C_GPI_G6_misf  (endoplasmic reticulum)

2382. YGL142C GPI G6 ERAD2B (YGL142C_ERAD2B)
   YGL142C_GPI_G6_misf → YGL142C_GPI_G6_misf_G1  (endoplasmic reticulum)

2383. YGL142C_GPI_G6_ER no real function3 (YGL142C_ERAD3B)
   YGL142C_GPI_G6_misf_G1 → YGL142C_GPI_G6_misf_G2  (endoplasmic reticulum)

2384. YGL142C_GPI_G6_ER no real function4 (YGL142C_ERAD4B)
   YGL142C_GPI_G6_misf_G2 → YGL142C_GPI_G6_misf_G3  (endoplasmic reticulum)

2385. YGL142C GPI G6 GPImisfoldII (YGL142C_ERAD5A)
   H2O + YGL142C_GPI_G6_misf_G3 → 6-O-2-O-alpha-D-mannosyl-(1-2)-{alpha-D-mannosyl-2-O-((2-aminoethyl)phosphoryl)-(1-2)-alpha-D-mannosyl-(1-6)-2-O-((2-aminoethyl)phosphoryl)-alpha-D-mannosyl-(1-4)-alpha-D-glucosaminyl}-O-inositol-P-ceramide C (C26) + YGL142C_GPI_G6_misf_G4  (endoplasmic reticulum)

2386. YGR216C_GPI_GPI transfer using sugar and lipid dispatched from misfolded GPI protein_GPIR_complex (YGR216C_GPIRIB_sec_GPIR_complex)
   6-O-2-O-alpha-D-mannosyl-(1-2)-{alpha-D-mannosyl-2-O-((2-aminoethyl)phosphoryl)-(1-2)-alpha-D-mannosyl-(1-6)-2-O-((2-aminoethyl)phosphoryl)-alpha-D-mannosyl-(1-4)-alpha-D-glucosaminyl}-O-inositol-P-ceramide C (C26) + YGR216C → H2O + YGR216C_GPI_G6  (endoplasmic reticulum)

2387. YGR216C GPI G6 ERAD misfold sec Kar2p complex (YGR216C_misfold_ERAD_sec_Kar2p_complex)
   15 H2O + 15 ATP + YGR216C_GPI_G6 → 15 H+ + 15 phosphate + 15 ADP + YGR216C_GPI_G6_misf  (endoplasmic reticulum)

2388. YGR216C GPI G6 ERAD2B (YGR216C_ERAD2B)
   YGR216C_GPI_G6_misf → YGR216C_GPI_G6_misf_G1  (endoplasmic reticulum)

2389. YGR216C_GPI_G6_ER no real function3 (YGR216C_ERAD3B)
   YGR216C_GPI_G6_misf_G1 → YGR216C_GPI_G6_misf_G2  (endoplasmic reticulum)

2390. YGR216C_GPI_G6_ER no real function4 (YGR216C_ERAD4B)
   YGR216C_GPI_G6_misf_G2 → YGR216C_GPI_G6_misf_G3  (endoplasmic reticulum)

2391. YGR216C GPI G6 GPImisfoldII (YGR216C_ERAD5A)
   H2O + YGR216C_GPI_G6_misf_G3 → 6-O-2-O-alpha-D-mannosyl-(1-2)-{alpha-D-mannosyl-2-O-((2-aminoethyl)phosphoryl)-(1-2)-alpha-D-mannosyl-(1-6)-2-O-((2-aminoethyl)phosphoryl)-alpha-D-mannosyl-(1-4)-alpha-D-glucosaminyl}-O-inositol-P-ceramide C (C26) + YGR216C_GPI_G6_misf_G4  (endoplasmic reticulum)

2392. YJL062W_GPI_GPI transfer using sugar and lipid dispatched from misfolded GPI protein_GPIR_complex (YJL062W_GPIRIB_sec_GPIR_complex)
   6-O-2-O-alpha-D-mannosyl-(1-2)-{alpha-D-mannosyl-2-O-((2-aminoethyl)phosphoryl)-(1-2)-alpha-D-mannosyl-(1-6)-2-O-((2-aminoethyl)phosphoryl)-alpha-D-mannosyl-(1-4)-alpha-D-glucosaminyl}-O-inositol-P-ceramide C (C26) + YJL062W → H2O + YJL062W_GPI_G6  (endoplasmic reticulum)

2393. YJL062W_GPI_G6_ERNG_NG_OSTC_complex ER N-glycosylation (YJL062W_ERNG_NG_sec_OSTC_complex)
   4 Glucose(3)Mannose(9)GlucoseNAc(2)-PP-dolichol + YJL062W_GPI_G6 → 4 dolichyl phosphate + YJL062W_GPI_G6_G3M9  (endoplasmic reticulum)

2394. YJL062W_GPI_G6_ERNG_FLI_NG_Cwh41p_complex ER Glycan trimming I (YJL062W_ERNG_FLI_NG_sec_Cwh41p_complex)
   4 H2O + YJL062W_GPI_G6_G3M9 → 4 D-glucose + YJL062W_GPI_G6_G2M9  (endoplasmic reticulum)

2395. YJL062W_GPI_G6_ERNG_FLII_NG_Rot2p_complex ER Glycan trimming II (YJL062W_ERNG_FLII_NG_sec_Rot2p_complex)
   4 H2O + YJL062W_GPI_G6_G2M9 → 4 D-glucose + YJL062W_GPI_G6_G1M9  (endoplasmic reticulum)

2396. YJL062W_GPI_G6_ERNG_FLIII_NG_Rot2p_complex ER Glycan trimming III (YJL062W_ERNG_FLIII_NG_sec_Rot2p_complex)
   4 H2O + YJL062W_GPI_G6_G1M9 → 4 D-glucose + YJL062W_GPI_G6_M9  (endoplasmic reticulum)

2397. YJL062W_GPI_G6_ERNG_FLIV_NG_Mns1p_complex ER demanosylation I (YJL062W_ERNG_FLIV_NG_sec_Mns1p_complex)
   4 H2O + YJL062W_GPI_G6_M9 → 4 D-mannose + YJL062W_GPI_G6_M8  (endoplasmic reticulum)

2398. YJL062W_GPI_G6_M8_COPII_GPI_ERGL1C_sec_Sec12p_Sar1p_Sec23p_Sec24p_Emp24p_Erp1p_Erp2p_Erv25p_Bos1p_Bet1p_complex Pre budding complex forming for GPI-anchored proteins (YJL062W_COPII_GPI_ERGL1C_sec_Sec12p_Sar1p_Sec23p_Sec24p_Emp24p_Erp1p_Erp2p_Erv25p_Bos1p_Bet1p_complex)
   H2O + GTP + YJL062W_GPI_G6_M8 → H+ + phosphate + GDP + YJL062W_GPI_G6_M8_GPI_G1_COP  (endoplasmic reticulum)

2399. YJL062W GPI G6 M9 ERAD misfold sec Kar2p complex (YJL062W_misfold_ERAD_sec_Kar2p_complex)
   21 H2O + 21 ATP + YJL062W_GPI_G6_M9 → 21 H+ + 21 phosphate + 21 ADP + YJL062W_GPI_G6_M9_misf  (endoplasmic reticulum)

2400. YJL062W GPI G6 M9 ERAD2B (YJL062W_ERAD2B)
   YJL062W_GPI_G6_M9_misf → YJL062W_GPI_G6_M9_misf_G1  (endoplasmic reticulum)

2401. YJL062W_GPI_G6_M9_ER demanosylation_s_ERAD3A_sec_Mns1p_complex (YJL062W_ERAD3A_sec_Mns1p_complex)
   4 H2O + YJL062W_GPI_G6_M9_misf_G1 → 4 D-mannose + YJL062W_GPI_G6_M9_misf_G2  (endoplasmic reticulum)

2402. YJL062W_GPI_G6_M9_ERNG_FL_NG_Htm1p_Pdi1P complex ER demanosylation (YJL062W_ERAD4A_sec_Mnl1p_Pdi1p_complex)
   4 H2O + YJL062W_GPI_G6_M9_misf_G2 → 4 D-mannose + YJL062W_GPI_G6_M9_misf_G3  (endoplasmic reticulum)

2403. YJL062W GPI G6 M9 GPImisfoldII (YJL062W_ERAD5A)
   H2O + YJL062W_GPI_G6_M9_misf_G3 → 6-O-2-O-alpha-D-mannosyl-(1-2)-{alpha-D-mannosyl-2-O-((2-aminoethyl)phosphoryl)-(1-2)-alpha-D-mannosyl-(1-6)-2-O-((2-aminoethyl)phosphoryl)-alpha-D-mannosyl-(1-4)-alpha-D-glucosaminyl}-O-inositol-P-ceramide C (C26) + YJL062W_GPI_G6_M9_misf_G4  (endoplasmic reticulum)

2404. YJL091C_GPI_GPI transfer using sugar and lipid dispatched from misfolded GPI protein_GPIR_complex (YJL091C_GPIRIB_sec_GPIR_complex)
   6-O-2-O-alpha-D-mannosyl-(1-2)-{alpha-D-mannosyl-2-O-((2-aminoethyl)phosphoryl)-(1-2)-alpha-D-mannosyl-(1-6)-2-O-((2-aminoethyl)phosphoryl)-alpha-D-mannosyl-(1-4)-alpha-D-glucosaminyl}-O-inositol-P-ceramide C (C26) + YJL091C → H2O + YJL091C_GPI_G6  (endoplasmic reticulum)

2405. YJL091C GPI G6 ERAD misfold sec Kar2p complex (YJL091C_misfold_ERAD_sec_Kar2p_complex)
   12 H2O + 12 ATP + YJL091C_GPI_G6 → 12 H+ + 12 phosphate + 12 ADP + YJL091C_GPI_G6_misf  (endoplasmic reticulum)

2406. YJL091C GPI G6 ERAD2B (YJL091C_ERAD2B)
   YJL091C_GPI_G6_misf → YJL091C_GPI_G6_misf_G1  (endoplasmic reticulum)

2407. YJL091C_GPI_G6_ER no real function3 (YJL091C_ERAD3B)
   YJL091C_GPI_G6_misf_G1 → YJL091C_GPI_G6_misf_G2  (endoplasmic reticulum)

2408. YJL091C_GPI_G6_ER no real function4 (YJL091C_ERAD4B)
   YJL091C_GPI_G6_misf_G2 → YJL091C_GPI_G6_misf_G3  (endoplasmic reticulum)

2409. YJL091C GPI G6 GPImisfoldII (YJL091C_ERAD5A)
   H2O + YJL091C_GPI_G6_misf_G3 → 6-O-2-O-alpha-D-mannosyl-(1-2)-{alpha-D-mannosyl-2-O-((2-aminoethyl)phosphoryl)-(1-2)-alpha-D-mannosyl-(1-6)-2-O-((2-aminoethyl)phosphoryl)-alpha-D-mannosyl-(1-4)-alpha-D-glucosaminyl}-O-inositol-P-ceramide C (C26) + YJL091C_GPI_G6_misf_G4  (endoplasmic reticulum)

2410. YJR013W_GPI_GPI transfer using sugar and lipid dispatched from misfolded GPI protein_GPIR_complex (YJR013W_GPIRIB_sec_GPIR_complex)
   6-O-2-O-alpha-D-mannosyl-(1-2)-{alpha-D-mannosyl-2-O-((2-aminoethyl)phosphoryl)-(1-2)-alpha-D-mannosyl-(1-6)-2-O-((2-aminoethyl)phosphoryl)-alpha-D-mannosyl-(1-4)-alpha-D-glucosaminyl}-O-inositol-P-ceramide C (C26) + YJR013W → H2O + YJR013W_GPI_G6  (endoplasmic reticulum)

2411. YJR013W GPI G6 ERAD misfold sec Kar2p complex (YJR013W_misfold_ERAD_sec_Kar2p_complex)
   10 H2O + 10 ATP + YJR013W_GPI_G6 → 10 H+ + 10 phosphate + 10 ADP + YJR013W_GPI_G6_misf  (endoplasmic reticulum)

2412. YJR013W GPI G6 ERAD2B (YJR013W_ERAD2B)
   YJR013W_GPI_G6_misf → YJR013W_GPI_G6_misf_G1  (endoplasmic reticulum)

2413. YJR013W_GPI_G6_ER no real function3 (YJR013W_ERAD3B)
   YJR013W_GPI_G6_misf_G1 → YJR013W_GPI_G6_misf_G2  (endoplasmic reticulum)

2414. YJR013W_GPI_G6_ER no real function4 (YJR013W_ERAD4B)
   YJR013W_GPI_G6_misf_G2 → YJR013W_GPI_G6_misf_G3  (endoplasmic reticulum)

2415. YJR013W GPI G6 GPImisfoldII (YJR013W_ERAD5A)
   H2O + YJR013W_GPI_G6_misf_G3 → 6-O-2-O-alpha-D-mannosyl-(1-2)-{alpha-D-mannosyl-2-O-((2-aminoethyl)phosphoryl)-(1-2)-alpha-D-mannosyl-(1-6)-2-O-((2-aminoethyl)phosphoryl)-alpha-D-mannosyl-(1-4)-alpha-D-glucosaminyl}-O-inositol-P-ceramide C (C26) + YJR013W_GPI_G6_misf_G4  (endoplasmic reticulum)

2416. YKL165C_GPI_GPI transfer using sugar and lipid dispatched from misfolded GPI protein_GPIR_complex (YKL165C_GPIRIB_sec_GPIR_complex)
   6-O-2-O-alpha-D-mannosyl-(1-2)-{alpha-D-mannosyl-2-O-((2-aminoethyl)phosphoryl)-(1-2)-alpha-D-mannosyl-(1-6)-2-O-((2-aminoethyl)phosphoryl)-alpha-D-mannosyl-(1-4)-alpha-D-glucosaminyl}-O-inositol-P-ceramide C (C26) + YKL165C → H2O + YKL165C_GPI_G6  (endoplasmic reticulum)

2417. YKL165C_GPI_G6_ERNG_NG_OSTC_complex ER N-glycosylation (YKL165C_ERNG_NG_sec_OSTC_complex)
   6 Glucose(3)Mannose(9)GlucoseNAc(2)-PP-dolichol + YKL165C_GPI_G6 → 6 dolichyl phosphate + YKL165C_GPI_G6_G3M9  (endoplasmic reticulum)

2418. YKL165C_GPI_G6_ERNG_FLI_NG_Cwh41p_complex ER Glycan trimming I (YKL165C_ERNG_FLI_NG_sec_Cwh41p_complex)
   6 H2O + YKL165C_GPI_G6_G3M9 → 6 D-glucose + YKL165C_GPI_G6_G2M9  (endoplasmic reticulum)

2419. YKL165C_GPI_G6_ERNG_FLII_NG_Rot2p_complex ER Glycan trimming II (YKL165C_ERNG_FLII_NG_sec_Rot2p_complex)
   6 H2O + YKL165C_GPI_G6_G2M9 → 6 D-glucose + YKL165C_GPI_G6_G1M9  (endoplasmic reticulum)

2420. YKL165C_GPI_G6_ERNG_FLIII_NG_Rot2p_complex ER Glycan trimming III (YKL165C_ERNG_FLIII_NG_sec_Rot2p_complex)
   6 H2O + YKL165C_GPI_G6_G1M9 → 6 D-glucose + YKL165C_GPI_G6_M9  (endoplasmic reticulum)

2421. YKL165C_GPI_G6_ERNG_FLIV_NG_Mns1p_complex ER demanosylation I (YKL165C_ERNG_FLIV_NG_sec_Mns1p_complex)
   6 H2O + YKL165C_GPI_G6_M9 → 6 D-mannose + YKL165C_GPI_G6_M8  (endoplasmic reticulum)

2422. YKL165C_GPI_G6_M8_COPII_GPI_ERGL1C_sec_Sec12p_Sar1p_Sec23p_Sec24p_Emp24p_Erp1p_Erp2p_Erv25p_Bos1p_Bet1p_complex Pre budding complex forming for GPI-anchored proteins (YKL165C_COPII_GPI_ERGL1C_sec_Sec12p_Sar1p_Sec23p_Sec24p_Emp24p_Erp1p_Erp2p_Erv25p_Bos1p_Bet1p_complex)
   H2O + GTP + YKL165C_GPI_G6_M8 → H+ + phosphate + GDP + YKL165C_GPI_G6_M8_GPI_G1_COP  (endoplasmic reticulum)

2423. YKL165C GPI G6 M9 ERAD misfold sec Kar2p complex (YKL165C_misfold_ERAD_sec_Kar2p_complex)
   23 H2O + 23 ATP + YKL165C_GPI_G6_M9 → 23 H+ + 23 phosphate + 23 ADP + YKL165C_GPI_G6_M9_misf  (endoplasmic reticulum)

2424. YKL165C GPI G6 M9 ERAD2B (YKL165C_ERAD2B)
   YKL165C_GPI_G6_M9_misf → YKL165C_GPI_G6_M9_misf_G1  (endoplasmic reticulum)

2425. YKL165C_GPI_G6_M9_ER demanosylation_s_ERAD3A_sec_Mns1p_complex (YKL165C_ERAD3A_sec_Mns1p_complex)
   6 H2O + YKL165C_GPI_G6_M9_misf_G1 → 6 D-mannose + YKL165C_GPI_G6_M9_misf_G2  (endoplasmic reticulum)

2426. YKL165C_GPI_G6_M9_ERNG_FL_NG_Htm1p_Pdi1P complex ER demanosylation (YKL165C_ERAD4A_sec_Mnl1p_Pdi1p_complex)
   6 H2O + YKL165C_GPI_G6_M9_misf_G2 → 6 D-mannose + YKL165C_GPI_G6_M9_misf_G3  (endoplasmic reticulum)

2427. YKL165C GPI G6 M9 GPImisfoldII (YKL165C_ERAD5A)
   H2O + YKL165C_GPI_G6_M9_misf_G3 → 6-O-2-O-alpha-D-mannosyl-(1-2)-{alpha-D-mannosyl-2-O-((2-aminoethyl)phosphoryl)-(1-2)-alpha-D-mannosyl-(1-6)-2-O-((2-aminoethyl)phosphoryl)-alpha-D-mannosyl-(1-4)-alpha-D-glucosaminyl}-O-inositol-P-ceramide C (C26) + YKL165C_GPI_G6_M9_misf_G4  (endoplasmic reticulum)

2428. YLL031C_GPI_GPI transfer using sugar and lipid dispatched from misfolded GPI protein_GPIR_complex (YLL031C_GPIRIB_sec_GPIR_complex)
   6-O-2-O-alpha-D-mannosyl-(1-2)-{alpha-D-mannosyl-2-O-((2-aminoethyl)phosphoryl)-(1-2)-alpha-D-mannosyl-(1-6)-2-O-((2-aminoethyl)phosphoryl)-alpha-D-mannosyl-(1-4)-alpha-D-glucosaminyl}-O-inositol-P-ceramide C (C26) + YLL031C → H2O + YLL031C_GPI_G6  (endoplasmic reticulum)

2429. YLL031C_GPI_G6_ERNG_NG_OSTC_complex ER N-glycosylation (YLL031C_ERNG_NG_sec_OSTC_complex)
   10 Glucose(3)Mannose(9)GlucoseNAc(2)-PP-dolichol + YLL031C_GPI_G6 → 10 dolichyl phosphate + YLL031C_GPI_G6_G3M9  (endoplasmic reticulum)

2430. YLL031C_GPI_G6_ERNG_FLI_NG_Cwh41p_complex ER Glycan trimming I (YLL031C_ERNG_FLI_NG_sec_Cwh41p_complex)
   10 H2O + YLL031C_GPI_G6_G3M9 → 10 D-glucose + YLL031C_GPI_G6_G2M9  (endoplasmic reticulum)

2431. YLL031C_GPI_G6_ERNG_FLII_NG_Rot2p_complex ER Glycan trimming II (YLL031C_ERNG_FLII_NG_sec_Rot2p_complex)
   10 H2O + YLL031C_GPI_G6_G2M9 → 10 D-glucose + YLL031C_GPI_G6_G1M9  (endoplasmic reticulum)

2432. YLL031C_GPI_G6_ERNG_FLIII_NG_Rot2p_complex ER Glycan trimming III (YLL031C_ERNG_FLIII_NG_sec_Rot2p_complex)
   10 H2O + YLL031C_GPI_G6_G1M9 → 10 D-glucose + YLL031C_GPI_G6_M9  (endoplasmic reticulum)

2433. YLL031C_GPI_G6_ERNG_FLIV_NG_Mns1p_complex ER demanosylation I (YLL031C_ERNG_FLIV_NG_sec_Mns1p_complex)
   10 H2O + YLL031C_GPI_G6_M9 → 10 D-mannose + YLL031C_GPI_G6_M8  (endoplasmic reticulum)

2434. YLL031C_GPI_G6_M8_COPII_GPI_ERGL1C_sec_Sec12p_Sar1p_Sec23p_Sec24p_Emp24p_Erp1p_Erp2p_Erv25p_Bos1p_Bet1p_complex Pre budding complex forming for GPI-anchored proteins (YLL031C_COPII_GPI_ERGL1C_sec_Sec12p_Sar1p_Sec23p_Sec24p_Emp24p_Erp1p_Erp2p_Erv25p_Bos1p_Bet1p_complex)
   H2O + GTP + YLL031C_GPI_G6_M8 → H+ + phosphate + GDP + YLL031C_GPI_G6_M8_GPI_G1_COP  (endoplasmic reticulum)

2435. YLL031C GPI G6 M9 ERAD misfold sec Kar2p complex (YLL031C_misfold_ERAD_sec_Kar2p_complex)
   25 H2O + 25 ATP + YLL031C_GPI_G6_M9 → 25 H+ + 25 phosphate + 25 ADP + YLL031C_GPI_G6_M9_misf  (endoplasmic reticulum)

2436. YLL031C GPI G6 M9 ERAD2B (YLL031C_ERAD2B)
   YLL031C_GPI_G6_M9_misf → YLL031C_GPI_G6_M9_misf_G1  (endoplasmic reticulum)

2437. YLL031C_GPI_G6_M9_ER demanosylation_s_ERAD3A_sec_Mns1p_complex (YLL031C_ERAD3A_sec_Mns1p_complex)
   10 H2O + YLL031C_GPI_G6_M9_misf_G1 → 10 D-mannose + YLL031C_GPI_G6_M9_misf_G2  (endoplasmic reticulum)

2438. YLL031C_GPI_G6_M9_ERNG_FL_NG_Htm1p_Pdi1P complex ER demanosylation (YLL031C_ERAD4A_sec_Mnl1p_Pdi1p_complex)
   10 H2O + YLL031C_GPI_G6_M9_misf_G2 → 10 D-mannose + YLL031C_GPI_G6_M9_misf_G3  (endoplasmic reticulum)

2439. YLL031C GPI G6 M9 GPImisfoldII (YLL031C_ERAD5A)
   H2O + YLL031C_GPI_G6_M9_misf_G3 → 6-O-2-O-alpha-D-mannosyl-(1-2)-{alpha-D-mannosyl-2-O-((2-aminoethyl)phosphoryl)-(1-2)-alpha-D-mannosyl-(1-6)-2-O-((2-aminoethyl)phosphoryl)-alpha-D-mannosyl-(1-4)-alpha-D-glucosaminyl}-O-inositol-P-ceramide C (C26) + YLL031C_GPI_G6_M9_misf_G4  (endoplasmic reticulum)

2440. YMR006C_GPI_GPI transfer using sugar and lipid dispatched from misfolded GPI protein_GPIR_complex (YMR006C_GPIRIB_sec_GPIR_complex)
   6-O-2-O-alpha-D-mannosyl-(1-2)-{alpha-D-mannosyl-2-O-((2-aminoethyl)phosphoryl)-(1-2)-alpha-D-mannosyl-(1-6)-2-O-((2-aminoethyl)phosphoryl)-alpha-D-mannosyl-(1-4)-alpha-D-glucosaminyl}-O-inositol-P-ceramide C (C26) + YMR006C → H2O + YMR006C_GPI_G6  (endoplasmic reticulum)

2441. YMR006C_GPI_G6_ERNG_NG_OSTC_complex ER N-glycosylation (YMR006C_ERNG_NG_sec_OSTC_complex)
   25 Glucose(3)Mannose(9)GlucoseNAc(2)-PP-dolichol + YMR006C_GPI_G6 → 25 dolichyl phosphate + YMR006C_GPI_G6_G3M9  (endoplasmic reticulum)

2442. YMR006C_GPI_G6_ERNG_FLI_NG_Cwh41p_complex ER Glycan trimming I (YMR006C_ERNG_FLI_NG_sec_Cwh41p_complex)
   25 H2O + YMR006C_GPI_G6_G3M9 → 25 D-glucose + YMR006C_GPI_G6_G2M9  (endoplasmic reticulum)

2443. YMR006C_GPI_G6_ERNG_FLII_NG_Rot2p_complex ER Glycan trimming II (YMR006C_ERNG_FLII_NG_sec_Rot2p_complex)
   25 H2O + YMR006C_GPI_G6_G2M9 → 25 D-glucose + YMR006C_GPI_G6_G1M9  (endoplasmic reticulum)

2444. YMR006C_GPI_G6_ERNG_FLIII_NG_Rot2p_complex ER Glycan trimming III (YMR006C_ERNG_FLIII_NG_sec_Rot2p_complex)
   25 H2O + YMR006C_GPI_G6_G1M9 → 25 D-glucose + YMR006C_GPI_G6_M9  (endoplasmic reticulum)

2445. YMR006C_GPI_G6_ERNG_FLIV_NG_Mns1p_complex ER demanosylation I (YMR006C_ERNG_FLIV_NG_sec_Mns1p_complex)
   25 H2O + YMR006C_GPI_G6_M9 → 25 D-mannose + YMR006C_GPI_G6_M8  (endoplasmic reticulum)

2446. YMR006C_GPI_G6_M8_COPII_GPI_ERGL1C_sec_Sec12p_Sar1p_Sec23p_Sec24p_Emp24p_Erp1p_Erp2p_Erv25p_Bos1p_Bet1p_complex Pre budding complex forming for GPI-anchored proteins (YMR006C_COPII_GPI_ERGL1C_sec_Sec12p_Sar1p_Sec23p_Sec24p_Emp24p_Erp1p_Erp2p_Erv25p_Bos1p_Bet1p_complex)
   H2O + GTP + YMR006C_GPI_G6_M8 → H+ + phosphate + GDP + YMR006C_GPI_G6_M8_GPI_G1_COP  (endoplasmic reticulum)

2447. YMR006C GPI G6 M9 ERAD misfold sec Kar2p complex (YMR006C_misfold_ERAD_sec_Kar2p_complex)
   18 H2O + 18 ATP + YMR006C_GPI_G6_M9 → 18 H+ + 18 phosphate + 18 ADP + YMR006C_GPI_G6_M9_misf  (endoplasmic reticulum)

2448. YMR006C GPI G6 M9 ERAD2B (YMR006C_ERAD2B)
   YMR006C_GPI_G6_M9_misf → YMR006C_GPI_G6_M9_misf_G1  (endoplasmic reticulum)

2449. YMR006C_GPI_G6_M9_ER demanosylation_s_ERAD3A_sec_Mns1p_complex (YMR006C_ERAD3A_sec_Mns1p_complex)
   25 H2O + YMR006C_GPI_G6_M9_misf_G1 → 25 D-mannose + YMR006C_GPI_G6_M9_misf_G2  (endoplasmic reticulum)

2450. YMR006C_GPI_G6_M9_ERNG_FL_NG_Htm1p_Pdi1P complex ER demanosylation (YMR006C_ERAD4A_sec_Mnl1p_Pdi1p_complex)
   25 H2O + YMR006C_GPI_G6_M9_misf_G2 → 25 D-mannose + YMR006C_GPI_G6_M9_misf_G3  (endoplasmic reticulum)

2451. YMR006C GPI G6 M9 GPImisfoldII (YMR006C_ERAD5A)
   H2O + YMR006C_GPI_G6_M9_misf_G3 → 6-O-2-O-alpha-D-mannosyl-(1-2)-{alpha-D-mannosyl-2-O-((2-aminoethyl)phosphoryl)-(1-2)-alpha-D-mannosyl-(1-6)-2-O-((2-aminoethyl)phosphoryl)-alpha-D-mannosyl-(1-4)-alpha-D-glucosaminyl}-O-inositol-P-ceramide C (C26) + YMR006C_GPI_G6_M9_misf_G4  (endoplasmic reticulum)

2452. YMR008C_GPI_GPI transfer using sugar and lipid dispatched from misfolded GPI protein_GPIR_complex (YMR008C_GPIRIB_sec_GPIR_complex)
   6-O-2-O-alpha-D-mannosyl-(1-2)-{alpha-D-mannosyl-2-O-((2-aminoethyl)phosphoryl)-(1-2)-alpha-D-mannosyl-(1-6)-2-O-((2-aminoethyl)phosphoryl)-alpha-D-mannosyl-(1-4)-alpha-D-glucosaminyl}-O-inositol-P-ceramide C (C26) + YMR008C → H2O + YMR008C_GPI_G6  (endoplasmic reticulum)

2453. YMR008C_GPI_G6_ERNG_NG_OSTC_complex ER N-glycosylation (YMR008C_ERNG_NG_sec_OSTC_complex)
   19 Glucose(3)Mannose(9)GlucoseNAc(2)-PP-dolichol + YMR008C_GPI_G6 → 19 dolichyl phosphate + YMR008C_GPI_G6_G3M9  (endoplasmic reticulum)

2454. YMR008C_GPI_G6_ERNG_FLI_NG_Cwh41p_complex ER Glycan trimming I (YMR008C_ERNG_FLI_NG_sec_Cwh41p_complex)
   19 H2O + YMR008C_GPI_G6_G3M9 → 19 D-glucose + YMR008C_GPI_G6_G2M9  (endoplasmic reticulum)

2455. YMR008C_GPI_G6_ERNG_FLII_NG_Rot2p_complex ER Glycan trimming II (YMR008C_ERNG_FLII_NG_sec_Rot2p_complex)
   19 H2O + YMR008C_GPI_G6_G2M9 → 19 D-glucose + YMR008C_GPI_G6_G1M9  (endoplasmic reticulum)

2456. YMR008C_GPI_G6_ERNG_FLIII_NG_Rot2p_complex ER Glycan trimming III (YMR008C_ERNG_FLIII_NG_sec_Rot2p_complex)
   19 H2O + YMR008C_GPI_G6_G1M9 → 19 D-glucose + YMR008C_GPI_G6_M9  (endoplasmic reticulum)

2457. YMR008C_GPI_G6_ERNG_FLIV_NG_Mns1p_complex ER demanosylation I (YMR008C_ERNG_FLIV_NG_sec_Mns1p_complex)
   19 H2O + YMR008C_GPI_G6_M9 → 19 D-mannose + YMR008C_GPI_G6_M8  (endoplasmic reticulum)

2458. YMR008C_GPI_G6_M8_COPII_GPI_ERGL1C_sec_Sec12p_Sar1p_Sec23p_Sec24p_Emp24p_Erp1p_Erp2p_Erv25p_Bos1p_Bet1p_complex Pre budding complex forming for GPI-anchored proteins (YMR008C_COPII_GPI_ERGL1C_sec_Sec12p_Sar1p_Sec23p_Sec24p_Emp24p_Erp1p_Erp2p_Erv25p_Bos1p_Bet1p_complex)
   H2O + GTP + YMR008C_GPI_G6_M8 → H+ + phosphate + GDP + YMR008C_GPI_G6_M8_GPI_G1_COP  (endoplasmic reticulum)

2459. YMR008C GPI G6 M9 ERAD misfold sec Kar2p complex (YMR008C_misfold_ERAD_sec_Kar2p_complex)
   17 H2O + 17 ATP + YMR008C_GPI_G6_M9 → 17 H+ + 17 phosphate + 17 ADP + YMR008C_GPI_G6_M9_misf  (endoplasmic reticulum)

2460. YMR008C GPI G6 M9 ERAD2B (YMR008C_ERAD2B)
   YMR008C_GPI_G6_M9_misf → YMR008C_GPI_G6_M9_misf_G1  (endoplasmic reticulum)

2461. YMR008C_GPI_G6_M9_ER demanosylation_s_ERAD3A_sec_Mns1p_complex (YMR008C_ERAD3A_sec_Mns1p_complex)
   19 H2O + YMR008C_GPI_G6_M9_misf_G1 → 19 D-mannose + YMR008C_GPI_G6_M9_misf_G2  (endoplasmic reticulum)

2462. YMR008C_GPI_G6_M9_ERNG_FL_NG_Htm1p_Pdi1P complex ER demanosylation (YMR008C_ERAD4A_sec_Mnl1p_Pdi1p_complex)
   19 H2O + YMR008C_GPI_G6_M9_misf_G2 → 19 D-mannose + YMR008C_GPI_G6_M9_misf_G3  (endoplasmic reticulum)

2463. YMR008C GPI G6 M9 GPImisfoldII (YMR008C_ERAD5A)
   H2O + YMR008C_GPI_G6_M9_misf_G3 → 6-O-2-O-alpha-D-mannosyl-(1-2)-{alpha-D-mannosyl-2-O-((2-aminoethyl)phosphoryl)-(1-2)-alpha-D-mannosyl-(1-6)-2-O-((2-aminoethyl)phosphoryl)-alpha-D-mannosyl-(1-4)-alpha-D-glucosaminyl}-O-inositol-P-ceramide C (C26) + YMR008C_GPI_G6_M9_misf_G4  (endoplasmic reticulum)

2464. YNL038W_GPI_GPI transfer using sugar and lipid dispatched from misfolded GPI protein_GPIR_complex (YNL038W_GPIRIB_sec_GPIR_complex)
   6-O-2-O-alpha-D-mannosyl-(1-2)-{alpha-D-mannosyl-2-O-((2-aminoethyl)phosphoryl)-(1-2)-alpha-D-mannosyl-(1-6)-2-O-((2-aminoethyl)phosphoryl)-alpha-D-mannosyl-(1-4)-alpha-D-glucosaminyl}-O-inositol-P-ceramide C (C26) + YNL038W → H2O + YNL038W_GPI_G6  (endoplasmic reticulum)

2465. YNL038W GPI G6 ERAD misfold sec Kar2p complex (YNL038W_misfold_ERAD_sec_Kar2p_complex)
   6 H2O + 6 ATP + YNL038W_GPI_G6 → 6 H+ + 6 phosphate + 6 ADP + YNL038W_GPI_G6_misf  (endoplasmic reticulum)

2466. YNL038W GPI G6 ERAD2B (YNL038W_ERAD2B)
   YNL038W_GPI_G6_misf → YNL038W_GPI_G6_misf_G1  (endoplasmic reticulum)

2467. YNL038W_GPI_G6_ER no real function3 (YNL038W_ERAD3B)
   YNL038W_GPI_G6_misf_G1 → YNL038W_GPI_G6_misf_G2  (endoplasmic reticulum)

2468. YNL038W_GPI_G6_ER no real function4 (YNL038W_ERAD4B)
   YNL038W_GPI_G6_misf_G2 → YNL038W_GPI_G6_misf_G3  (endoplasmic reticulum)

2469. YNL038W GPI G6 GPImisfoldII (YNL038W_ERAD5A)
   H2O + YNL038W_GPI_G6_misf_G3 → 6-O-2-O-alpha-D-mannosyl-(1-2)-{alpha-D-mannosyl-2-O-((2-aminoethyl)phosphoryl)-(1-2)-alpha-D-mannosyl-(1-6)-2-O-((2-aminoethyl)phosphoryl)-alpha-D-mannosyl-(1-4)-alpha-D-glucosaminyl}-O-inositol-P-ceramide C (C26) + YNL038W_GPI_G6_misf_G4  (endoplasmic reticulum)

2470. YOL011W_GPI_GPI transfer using sugar and lipid dispatched from misfolded GPI protein_GPIR_complex (YOL011W_GPIRIB_sec_GPIR_complex)
   6-O-2-O-alpha-D-mannosyl-(1-2)-{alpha-D-mannosyl-2-O-((2-aminoethyl)phosphoryl)-(1-2)-alpha-D-mannosyl-(1-6)-2-O-((2-aminoethyl)phosphoryl)-alpha-D-mannosyl-(1-4)-alpha-D-glucosaminyl}-O-inositol-P-ceramide C (C26) + YOL011W → H2O + YOL011W_GPI_G6  (endoplasmic reticulum)

2471. YOL011W_GPI_G6_ERNG_NG_OSTC_complex ER N-glycosylation (YOL011W_ERNG_NG_sec_OSTC_complex)
   14 Glucose(3)Mannose(9)GlucoseNAc(2)-PP-dolichol + YOL011W_GPI_G6 → 14 dolichyl phosphate + YOL011W_GPI_G6_G3M9  (endoplasmic reticulum)

2472. YOL011W_GPI_G6_ERNG_FLI_NG_Cwh41p_complex ER Glycan trimming I (YOL011W_ERNG_FLI_NG_sec_Cwh41p_complex)
   14 H2O + YOL011W_GPI_G6_G3M9 → 14 D-glucose + YOL011W_GPI_G6_G2M9  (endoplasmic reticulum)

2473. YOL011W_GPI_G6_ERNG_FLII_NG_Rot2p_complex ER Glycan trimming II (YOL011W_ERNG_FLII_NG_sec_Rot2p_complex)
   14 H2O + YOL011W_GPI_G6_G2M9 → 14 D-glucose + YOL011W_GPI_G6_G1M9  (endoplasmic reticulum)

2474. YOL011W_GPI_G6_ERNG_FLIII_NG_Rot2p_complex ER Glycan trimming III (YOL011W_ERNG_FLIII_NG_sec_Rot2p_complex)
   14 H2O + YOL011W_GPI_G6_G1M9 → 14 D-glucose + YOL011W_GPI_G6_M9  (endoplasmic reticulum)

2475. YOL011W_GPI_G6_ERNG_FLIV_NG_Mns1p_complex ER demanosylation I (YOL011W_ERNG_FLIV_NG_sec_Mns1p_complex)
   14 H2O + YOL011W_GPI_G6_M9 → 14 D-mannose + YOL011W_GPI_G6_M8  (endoplasmic reticulum)

2476. YOL011W_GPI_G6_M8_COPII_GPI_ERGL1C_sec_Sec12p_Sar1p_Sec23p_Sec24p_Emp24p_Erp1p_Erp2p_Erv25p_Bos1p_Bet1p_complex Pre budding complex forming for GPI-anchored proteins (YOL011W_COPII_GPI_ERGL1C_sec_Sec12p_Sar1p_Sec23p_Sec24p_Emp24p_Erp1p_Erp2p_Erv25p_Bos1p_Bet1p_complex)
   H2O + GTP + YOL011W_GPI_G6_M8 → H+ + phosphate + GDP + YOL011W_GPI_G6_M8_GPI_G1_COP  (endoplasmic reticulum)

2477. YOL011W GPI G6 M9 ERAD misfold sec Kar2p complex (YOL011W_misfold_ERAD_sec_Kar2p_complex)
   17 H2O + 17 ATP + YOL011W_GPI_G6_M9 → 17 H+ + 17 phosphate + 17 ADP + YOL011W_GPI_G6_M9_misf  (endoplasmic reticulum)

2478. YOL011W GPI G6 M9 ERAD2B (YOL011W_ERAD2B)
   YOL011W_GPI_G6_M9_misf → YOL011W_GPI_G6_M9_misf_G1  (endoplasmic reticulum)

2479. YOL011W_GPI_G6_M9_ER demanosylation_s_ERAD3A_sec_Mns1p_complex (YOL011W_ERAD3A_sec_Mns1p_complex)
   14 H2O + YOL011W_GPI_G6_M9_misf_G1 → 14 D-mannose + YOL011W_GPI_G6_M9_misf_G2  (endoplasmic reticulum)

2480. YOL011W_GPI_G6_M9_ERNG_FL_NG_Htm1p_Pdi1P complex ER demanosylation (YOL011W_ERAD4A_sec_Mnl1p_Pdi1p_complex)
   14 H2O + YOL011W_GPI_G6_M9_misf_G2 → 14 D-mannose + YOL011W_GPI_G6_M9_misf_G3  (endoplasmic reticulum)

2481. YOL011W GPI G6 M9 GPImisfoldII (YOL011W_ERAD5A)
   H2O + YOL011W_GPI_G6_M9_misf_G3 → 6-O-2-O-alpha-D-mannosyl-(1-2)-{alpha-D-mannosyl-2-O-((2-aminoethyl)phosphoryl)-(1-2)-alpha-D-mannosyl-(1-6)-2-O-((2-aminoethyl)phosphoryl)-alpha-D-mannosyl-(1-4)-alpha-D-glucosaminyl}-O-inositol-P-ceramide C (C26) + YOL011W_GPI_G6_M9_misf_G4  (endoplasmic reticulum)

2482. YOR149C_GPI_GPI transfer using sugar and lipid dispatched from misfolded GPI protein_GPIR_complex (YOR149C_GPIRIB_sec_GPIR_complex)
   6-O-2-O-alpha-D-mannosyl-(1-2)-{alpha-D-mannosyl-2-O-((2-aminoethyl)phosphoryl)-(1-2)-alpha-D-mannosyl-(1-6)-2-O-((2-aminoethyl)phosphoryl)-alpha-D-mannosyl-(1-4)-alpha-D-glucosaminyl}-O-inositol-P-ceramide C (C26) + YOR149C → H2O + YOR149C_GPI_G6  (endoplasmic reticulum)

2483. YOR149C_GPI_G6_ERNG_NG_OSTC_complex ER N-glycosylation (YOR149C_ERNG_NG_sec_OSTC_complex)
   2 Glucose(3)Mannose(9)GlucoseNAc(2)-PP-dolichol + YOR149C_GPI_G6 → 2 dolichyl phosphate + YOR149C_GPI_G6_G3M9  (endoplasmic reticulum)

2484. YOR149C_GPI_G6_ERNG_FLI_NG_Cwh41p_complex ER Glycan trimming I (YOR149C_ERNG_FLI_NG_sec_Cwh41p_complex)
   2 H2O + YOR149C_GPI_G6_G3M9 → 2 D-glucose + YOR149C_GPI_G6_G2M9  (endoplasmic reticulum)

2485. YOR149C_GPI_G6_ERNG_FLII_NG_Rot2p_complex ER Glycan trimming II (YOR149C_ERNG_FLII_NG_sec_Rot2p_complex)
   2 H2O + YOR149C_GPI_G6_G2M9 → 2 D-glucose + YOR149C_GPI_G6_G1M9  (endoplasmic reticulum)

2486. YOR149C_GPI_G6_ERNG_FLIII_NG_Rot2p_complex ER Glycan trimming III (YOR149C_ERNG_FLIII_NG_sec_Rot2p_complex)
   2 H2O + YOR149C_GPI_G6_G1M9 → 2 D-glucose + YOR149C_GPI_G6_M9  (endoplasmic reticulum)

2487. YOR149C_GPI_G6_ERNG_FLIV_NG_Mns1p_complex ER demanosylation I (YOR149C_ERNG_FLIV_NG_sec_Mns1p_complex)
   2 H2O + YOR149C_GPI_G6_M9 → 2 D-mannose + YOR149C_GPI_G6_M8  (endoplasmic reticulum)

2488. YOR149C_GPI_G6_M8_COPII_GPI_ERGL1C_sec_Sec12p_Sar1p_Sec23p_Sec24p_Emp24p_Erp1p_Erp2p_Erv25p_Bos1p_Bet1p_complex Pre budding complex forming for GPI-anchored proteins (YOR149C_COPII_GPI_ERGL1C_sec_Sec12p_Sar1p_Sec23p_Sec24p_Emp24p_Erp1p_Erp2p_Erv25p_Bos1p_Bet1p_complex)
   H2O + GTP + YOR149C_GPI_G6_M8 → H+ + phosphate + GDP + YOR149C_GPI_G6_M8_GPI_G1_COP  (endoplasmic reticulum)

2489. YOR149C GPI G6 M9 ERAD misfold sec Kar2p complex (YOR149C_misfold_ERAD_sec_Kar2p_complex)
   13 H2O + 13 ATP + YOR149C_GPI_G6_M9 → 13 H+ + 13 phosphate + 13 ADP + YOR149C_GPI_G6_M9_misf  (endoplasmic reticulum)

2490. YOR149C GPI G6 M9 ERAD2B (YOR149C_ERAD2B)
   YOR149C_GPI_G6_M9_misf → YOR149C_GPI_G6_M9_misf_G1  (endoplasmic reticulum)

2491. YOR149C_GPI_G6_M9_ER demanosylation_s_ERAD3A_sec_Mns1p_complex (YOR149C_ERAD3A_sec_Mns1p_complex)
   2 H2O + YOR149C_GPI_G6_M9_misf_G1 → 2 D-mannose + YOR149C_GPI_G6_M9_misf_G2  (endoplasmic reticulum)

2492. YOR149C_GPI_G6_M9_ERNG_FL_NG_Htm1p_Pdi1P complex ER demanosylation (YOR149C_ERAD4A_sec_Mnl1p_Pdi1p_complex)
   2 H2O + YOR149C_GPI_G6_M9_misf_G2 → 2 D-mannose + YOR149C_GPI_G6_M9_misf_G3  (endoplasmic reticulum)

2493. YOR149C GPI G6 M9 GPImisfoldII (YOR149C_ERAD5A)
   H2O + YOR149C_GPI_G6_M9_misf_G3 → 6-O-2-O-alpha-D-mannosyl-(1-2)-{alpha-D-mannosyl-2-O-((2-aminoethyl)phosphoryl)-(1-2)-alpha-D-mannosyl-(1-6)-2-O-((2-aminoethyl)phosphoryl)-alpha-D-mannosyl-(1-4)-alpha-D-glucosaminyl}-O-inositol-P-ceramide C (C26) + YOR149C_GPI_G6_M9_misf_G4  (endoplasmic reticulum)

2494. YPL076W_GPI_GPI transfer using sugar and lipid dispatched from misfolded GPI protein_GPIR_complex (YPL076W_GPIRIB_sec_GPIR_complex)
   6-O-2-O-alpha-D-mannosyl-(1-2)-{alpha-D-mannosyl-2-O-((2-aminoethyl)phosphoryl)-(1-2)-alpha-D-mannosyl-(1-6)-2-O-((2-aminoethyl)phosphoryl)-alpha-D-mannosyl-(1-4)-alpha-D-glucosaminyl}-O-inositol-P-ceramide C (C26) + YPL076W → H2O + YPL076W_GPI_G6  (endoplasmic reticulum)

2495. YPL076W GPI G6 ERAD misfold sec Kar2p complex (YPL076W_misfold_ERAD_sec_Kar2p_complex)
   7 H2O + 7 ATP + YPL076W_GPI_G6 → 7 H+ + 7 phosphate + 7 ADP + YPL076W_GPI_G6_misf  (endoplasmic reticulum)

2496. YPL076W GPI G6 ERAD2B (YPL076W_ERAD2B)
   YPL076W_GPI_G6_misf → YPL076W_GPI_G6_misf_G1  (endoplasmic reticulum)

2497. YPL076W_GPI_G6_ER no real function3 (YPL076W_ERAD3B)
   YPL076W_GPI_G6_misf_G1 → YPL076W_GPI_G6_misf_G2  (endoplasmic reticulum)

2498. YPL076W_GPI_G6_ER no real function4 (YPL076W_ERAD4B)
   YPL076W_GPI_G6_misf_G2 → YPL076W_GPI_G6_misf_G3  (endoplasmic reticulum)

2499. YPL076W GPI G6 GPImisfoldII (YPL076W_ERAD5A)
   H2O + YPL076W_GPI_G6_misf_G3 → 6-O-2-O-alpha-D-mannosyl-(1-2)-{alpha-D-mannosyl-2-O-((2-aminoethyl)phosphoryl)-(1-2)-alpha-D-mannosyl-(1-6)-2-O-((2-aminoethyl)phosphoryl)-alpha-D-mannosyl-(1-4)-alpha-D-glucosaminyl}-O-inositol-P-ceramide C (C26) + YPL076W_GPI_G6_misf_G4  (endoplasmic reticulum)

2500. YPL175W_GPI_GPI transfer using sugar and lipid dispatched from misfolded GPI protein_GPIR_complex (YPL175W_GPIRIB_sec_GPIR_complex)
   6-O-2-O-alpha-D-mannosyl-(1-2)-{alpha-D-mannosyl-2-O-((2-aminoethyl)phosphoryl)-(1-2)-alpha-D-mannosyl-(1-6)-2-O-((2-aminoethyl)phosphoryl)-alpha-D-mannosyl-(1-4)-alpha-D-glucosaminyl}-O-inositol-P-ceramide C (C26) + YPL175W → H2O + YPL175W_GPI_G6  (endoplasmic reticulum)

2501. YPL175W GPI G6 ERAD misfold sec Kar2p complex (YPL175W_misfold_ERAD_sec_Kar2p_complex)
   11 H2O + 11 ATP + YPL175W_GPI_G6 → 11 H+ + 11 phosphate + 11 ADP + YPL175W_GPI_G6_misf  (endoplasmic reticulum)

2502. YPL175W GPI G6 ERAD2B (YPL175W_ERAD2B)
   YPL175W_GPI_G6_misf → YPL175W_GPI_G6_misf_G1  (endoplasmic reticulum)

2503. YPL175W_GPI_G6_ER no real function3 (YPL175W_ERAD3B)
   YPL175W_GPI_G6_misf_G1 → YPL175W_GPI_G6_misf_G2  (endoplasmic reticulum)

2504. YPL175W_GPI_G6_ER no real function4 (YPL175W_ERAD4B)
   YPL175W_GPI_G6_misf_G2 → YPL175W_GPI_G6_misf_G3  (endoplasmic reticulum)

2505. YPL175W GPI G6 GPImisfoldII (YPL175W_ERAD5A)
   H2O + YPL175W_GPI_G6_misf_G3 → 6-O-2-O-alpha-D-mannosyl-(1-2)-{alpha-D-mannosyl-2-O-((2-aminoethyl)phosphoryl)-(1-2)-alpha-D-mannosyl-(1-6)-2-O-((2-aminoethyl)phosphoryl)-alpha-D-mannosyl-(1-4)-alpha-D-glucosaminyl}-O-inositol-P-ceramide C (C26) + YPL175W_GPI_G6_misf_G4  (endoplasmic reticulum)

2506. YCR017C_GPI_GPI transfer using sugar and lipid dispatched from misfolded GPI protein_GPIR_complex (YCR017C_GPIRIB_sec_GPIR_complex)
   6-O-2-O-alpha-D-mannosyl-(1-2)-{alpha-D-mannosyl-2-O-((2-aminoethyl)phosphoryl)-(1-2)-alpha-D-mannosyl-(1-6)-2-O-((2-aminoethyl)phosphoryl)-alpha-D-mannosyl-(1-4)-alpha-D-glucosaminyl}-O-inositol-P-ceramide C (C26) + YCR017C → H2O + YCR017C_GPI_G6  (endoplasmic reticulum)

2507. YCR017C_GPI_G6_ERNG_NG_OSTC_complex ER N-glycosylation (YCR017C_ERNG_NG_sec_OSTC_complex)
   5 Glucose(3)Mannose(9)GlucoseNAc(2)-PP-dolichol + YCR017C_GPI_G6 → 5 dolichyl phosphate + YCR017C_GPI_G6_G3M9  (endoplasmic reticulum)

2508. YCR017C_GPI_G6_ERNG_FLI_NG_Cwh41p_complex ER Glycan trimming I (YCR017C_ERNG_FLI_NG_sec_Cwh41p_complex)
   5 H2O + YCR017C_GPI_G6_G3M9 → 5 D-glucose + YCR017C_GPI_G6_G2M9  (endoplasmic reticulum)

2509. YCR017C_GPI_G6_ERNG_FLII_NG_Rot2p_complex ER Glycan trimming II (YCR017C_ERNG_FLII_NG_sec_Rot2p_complex)
   5 H2O + YCR017C_GPI_G6_G2M9 → 5 D-glucose + YCR017C_GPI_G6_G1M9  (endoplasmic reticulum)

2510. YCR017C_GPI_G6_ERNG_FLIII_NG_Rot2p_complex ER Glycan trimming III (YCR017C_ERNG_FLIII_NG_sec_Rot2p_complex)
   5 H2O + YCR017C_GPI_G6_G1M9 → 5 D-glucose + YCR017C_GPI_G6_M9  (endoplasmic reticulum)

2511. YCR017C_GPI_G6_ERNG_FLIV_NG_Mns1p_complex ER demanosylation I (YCR017C_ERNG_FLIV_NG_sec_Mns1p_complex)
   5 H2O + YCR017C_GPI_G6_M9 → 5 D-mannose + YCR017C_GPI_G6_M8  (endoplasmic reticulum)

2512. YCR017C_GPI_G6_M8_COPII_GPI_ERGL1C_sec_Sec12p_Sar1p_Sec23p_Sec24p_Emp24p_Erp1p_Erp2p_Erv25p_Bos1p_Bet1p_complex Pre budding complex forming for GPI-anchored proteins (YCR017C_COPII_GPI_ERGL1C_sec_Sec12p_Sar1p_Sec23p_Sec24p_Emp24p_Erp1p_Erp2p_Erv25p_Bos1p_Bet1p_complex)
   H2O + GTP + YCR017C_GPI_G6_M8 → H+ + phosphate + GDP + YCR017C_GPI_G6_M8_GPI_G1_COP  (endoplasmic reticulum)

2513. YCR017C GPI G6 M9 ERAD misfold sec Kar2p complex (YCR017C_misfold_ERAD_sec_Kar2p_complex)
   24 H2O + 24 ATP + YCR017C_GPI_G6_M9 → 24 H+ + 24 phosphate + 24 ADP + YCR017C_GPI_G6_M9_misf  (endoplasmic reticulum)

2514. YCR017C GPI G6 M9 ERAD2B (YCR017C_ERAD2B)
   YCR017C_GPI_G6_M9_misf → YCR017C_GPI_G6_M9_misf_G1  (endoplasmic reticulum)

2515. YCR017C_GPI_G6_M9_ER demanosylation_s_ERAD3A_sec_Mns1p_complex (YCR017C_ERAD3A_sec_Mns1p_complex)
   5 H2O + YCR017C_GPI_G6_M9_misf_G1 → 5 D-mannose + YCR017C_GPI_G6_M9_misf_G2  (endoplasmic reticulum)